blankName (saracardoso/Metabolic_Models): Carnitine shuttle (cytosolic)
Organism: Homo sapiens
56 reactions and 3 genes.

- CoA + O-acetylcarnitine => acetyl-CoA + L-carnitine in the cytosol. MAR02591 (EC 2.3.1.21), encoded by CPT1A or CPT1C or CPT1B. PMID 14598172, 2351134, 6361812, 8132483. Closed in the default model.
- butyryl-CoA + L-carnitine <=> CoA + O-butanoylcarnitine in the cytosol. MAR00159 (EC 2.3.1.21), encoded by CPT1A or CPT1C or CPT1B. PMID 12133002, 4475632, 5810070.
- CoA + O-propanoylcarnitine <=> L-carnitine + propanoyl-CoA in the cytosol. MAR02594 (EC 2.3.1.21), encoded by CPT1A or CPT1C or CPT1B. PMID 12133002, 4475632, 5810070.
- CoA + malonyl-carnitin <=> L-carnitine + malonyl-CoA in the cytosol. MAR02599 (EC 2.3.1.21), encoded by CPT1A or CPT1C or CPT1B. PMID 1735445, 1988962, 2355017, 6361812, 7892212.
- (9E)-tetradecenoyl-CoA + L-carnitine <=> CoA + tetradecenoylcarnitine(5) in the cytosol. MAR02611 (EC 2.3.1.21), encoded by CPT1A or CPT1C or CPT1B.
- (7Z)-tetradecenoyl-CoA + L-carnitine => CoA + tetradecenoylcarnitine(7) in the cytosol. MAR02614 (EC 2.3.1.21), encoded by CPT1A or CPT1C or CPT1B. Closed in the default model.
- 5-tetradecenoyl-CoA + L-carnitine => CoA + tetradecenoylcarnitine(9) in the cytosol. MAR02620 (EC 2.3.1.21), encoded by CPT1A or CPT1C or CPT1B. Closed in the default model.
- CoA + pentadecanoylcarnitine <=> L-carnitine + pentadecanoyl-CoA in the cytosol. MAR02623 (EC 2.3.1.21), encoded by CPT1A or CPT1C or CPT1B.
- CoA + L-palmitoylcarnitine <=> L-carnitine + palmitoyl-CoA in the cytosol. MAR02626 (EC 2.3.1.21), encoded by CPT1A or CPT1C or CPT1B. PMID 1735445, 1988962, 2355017, 6361812, 7892212, 14517221, 9691089, 11790793, 14711372, 11356169, 9344464.
- 7-hexadecenoyl-CoA + L-carnitine <=> CoA + hexadecenoylcarnitine(9) in the cytosol. MAR02633 (EC 2.3.1.21), encoded by CPT1A or CPT1C or CPT1B.
- (10Z)-heptadecenoyl-CoA + L-carnitine => CoA + heptadecenoylcarnitine(7) in the cytosol. MAR02648 (EC 2.3.1.21), encoded by CPT1A or CPT1C or CPT1B. Closed in the default model.
- 9-heptadecenoyl-CoA + L-carnitine => CoA + heptadecenoylcarnitine(8) in the cytosol. MAR02651 (EC 2.3.1.21), encoded by CPT1A or CPT1C or CPT1B. Closed in the default model.
- (13Z)-octadecenoyl-CoA + L-carnitine <=> CoA + octadecenoylcarnitine(5) in the cytosol. MAR02657 (EC 2.3.1.21), encoded by CPT1A or CPT1C or CPT1B.
- (9E)-octadecenoyl-CoA + L-carnitine => (9E)-octadecenoylcarnitine + CoA in the cytosol. MAR02666 (EC 2.3.1.21), encoded by CPT1A or CPT1C or CPT1B. Closed in the default model.
- (7Z)-octadecenoyl-CoA + L-carnitine => CoA + octadecenoylcarnitine(11) in the cytosol. MAR02669 (EC 2.3.1.21), encoded by CPT1A or CPT1C or CPT1B. Closed in the default model.
- (6Z,9Z)-octadecadienoyl-CoA + L-carnitine => (6Z,9Z)-octadecadienoylcarnitine + CoA in the cytosol. MAR02672 (EC 2.3.1.21), encoded by CPT1A or CPT1C or CPT1B. Closed in the default model.
- CoA + eicosanoylcarnitine <=> eicosanoyl-CoA + L-carnitine in the cytosol. MAR02678 (EC 2.3.1.21), encoded by CPT1A or CPT1C or CPT1B.
- (13Z)-eicosenoyl-CoA + L-carnitine => CoA + eicosenoylcarnitine(7) in the cytosol. MAR02681 (EC 2.3.1.21), encoded by CPT1A or CPT1C or CPT1B. Closed in the default model.
- (11Z)-eicosenoyl-CoA + L-carnitine => CoA + eicosenoylcarnitine(9) in the cytosol. MAR02684 (EC 2.3.1.21), encoded by CPT1A or CPT1C or CPT1B. Closed in the default model.
- 9-eicosenoyl-CoA + L-carnitine => CoA + eicosenoylcarnitine(11) in the cytosol. MAR02687 (EC 2.3.1.21), encoded by CPT1A or CPT1C or CPT1B. Closed in the default model.
- (8Z,11Z)-eicosadienoyl-CoA + L-carnitine => (8Z,11Z)-eicosadienoylcarnitine + CoA in the cytosol. MAR02690 (EC 2.3.1.21), encoded by CPT1A or CPT1C or CPT1B. Closed in the default model.
- (5Z,8Z,11Z)-eicosatrienoyl-CoA + L-carnitine => (5Z,8Z,11Z)-eicosatrienoylcarnitine + CoA in the cytosol. MAR02693 (EC 2.3.1.21), encoded by CPT1A or CPT1C or CPT1B. Closed in the default model.
- (13Z)-docosenoyl-CoA + L-carnitine => CoA + docosenoylcarnitine in the cytosol. MAR02705 (EC 2.3.1.21), encoded by CPT1A or CPT1C or CPT1B. Closed in the default model.
- (11Z)-docosenoyl-CoA + L-carnitine => CoA + docosenoylcarnitine(11) in the cytosol. MAR02708 (EC 2.3.1.21), encoded by CPT1A or CPT1C or CPT1B. Closed in the default model.
- CoA + octadecatrienoylcarnitine <=> L-carnitine + linolenoyl-CoA in the cytosol. MAR02711 (EC 2.3.1.21), encoded by CPT1A or CPT1C or CPT1B.
- (6Z,9Z,12Z,15Z)-octadecatetraenoyl-CoA + L-carnitine <=> (6Z,9Z,12Z,15Z)-octadecatetraenoylcarnitine + CoA in the cytosol. MAR02714 (EC 2.3.1.21), encoded by CPT1A or CPT1C or CPT1B.
- (8Z,11Z,14Z,17Z)-eicosatetraenoyl-CoA + L-carnitine <=> (8Z,11Z,14Z,17Z)-eicosatetraenoylcarnitine + CoA in the cytosol. MAR02717 (EC 2.3.1.21), encoded by CPT1A or CPT1C or CPT1B.
- (5Z,8Z,11Z,14Z,17Z)-eicosapentaenoyl-CoA + L-carnitine <=> (5Z,8Z,11Z,14Z,17Z)-eicosapentaenoylcarnitine + CoA in the cytosol. MAR02720 (EC 2.3.1.21), encoded by CPT1A or CPT1C or CPT1B.
- (7Z,10Z,13Z,16Z,19Z)-docosapentaenoyl-CoA + L-carnitine <=> (7Z,10Z,13Z,16Z,19Z)-docosapentaenoylcarnitine + CoA in the cytosol. MAR02726 (EC 2.3.1.21), encoded by CPT1A or CPT1C or CPT1B.
- (4Z,7Z,10Z,13Z,16Z,19Z)-docosahexaenoyl-CoA + L-carnitine <=> CoA + docosahexaenoylcarnitine in the cytosol. MAR02730 (EC 2.3.1.21), encoded by CPT1A or CPT1C or CPT1B.
- (11Z,14Z,17Z)-eicosatrienoyl-CoA + L-carnitine => (11Z,14Z,17Z)-eicosatrienoylcarnitine + CoA in the cytosol. MAR02733 (EC 2.3.1.21), encoded by CPT1A or CPT1C or CPT1B. Closed in the default model.
- 13,16,19-docosatrienoyl-CoA + L-carnitine => 13,16,19-docosatrienoylcarnitine + CoA in the cytosol. MAR02736 (EC 2.3.1.21), encoded by CPT1A or CPT1C or CPT1B. Closed in the default model.
- 10,13,16,19-docosatetraenoyl-CoA + L-carnitine => 10,13,16,19-docosatetraenoylcarnitine + CoA in the cytosol. MAR02739 (EC 2.3.1.21), encoded by CPT1A or CPT1C or CPT1B. Closed in the default model.
- CoA + linoleic-carnitine <=> L-carnitine + linoleoyl-CoA in the cytosol. MAR02742 (EC 2.3.1.21), encoded by CPT1A or CPT1C or CPT1B. PMID 1735445, 1988962, 2355017, 6361812, 7892212.
- CoA + eicosatrienoylcarnitine <=> dihomo-gamma-linolenoyl-CoA + L-carnitine in the cytosol. MAR02752 (EC 2.3.1.21), encoded by CPT1A or CPT1C or CPT1B.
- arachidonyl-carnitine + CoA <=> arachidonyl-CoA + L-carnitine in the cytosol. MAR02755 (EC 2.3.1.21), encoded by CPT1A or CPT1C or CPT1B. PMID 1735445, 1988962, 2355017, 6361812, 7892212.
- (7Z,10Z,13Z,16Z)-docosatetraenoyl-CoA + L-carnitine <=> CoA + ocosatetraenoylcarnitine in the cytosol. MAR02759 (EC 2.3.1.21), encoded by CPT1A or CPT1C or CPT1B.
- (4Z,7Z,10Z,13Z,16Z)-docosapentaenoyl-CoA + L-carnitine <=> (4Z,7Z,10Z,13Z,16Z)-docosapentaenoylcarnitine + CoA in the cytosol. MAR02762 (EC 2.3.1.21), encoded by CPT1A or CPT1C or CPT1B.
- (11Z,14Z)-eicosadienoyl-CoA + L-carnitine <=> CoA + eicosadienoylcarnitine in the cytosol. MAR02768 (EC 2.3.1.21), encoded by CPT1A or CPT1C or CPT1B.
- (13Z,16Z)-docosadienoyl-CoA + L-carnitine => (13Z,16Z)-docosadienoylcarnitine + CoA + H+ in the cytosol. MAR02771 (EC 2.3.1.21), encoded by CPT1A or CPT1C or CPT1B. Closed in the default model.
- 10,13,16-docosatrienoyl-CoA + L-carnitine <=> 10,13,16-docosatrienoylcarnitine + CoA in the cytosol. MAR02774 (EC 2.3.1.21), encoded by CPT1A or CPT1C or CPT1B.
- 12,15,18,21-tetracosatetraenoyl-CoA + L-carnitine <=> 12,15,18,21-tetracosatetraenoylcarnitine + CoA in the cytosol. MAR02877 (EC 2.3.1.21), encoded by CPT1A or CPT1C or CPT1B.
- CoA + L-octanoylcarnitine <=> L-carnitine + octanoyl-CoA in the cytosol. MAR03032 (EC 2.3.1.21), encoded by CPT1A or CPT1C or CPT1B. PMID 1735445, 1988962, 2355017, 6361812, 7892212.
- 4(R),8-dimethyl-nonanoyl-CoA + L-carnitine <=> 4,8-dimethylnonanoylcarnitine + CoA in the cytosol. MAR03521, no gene assigned.
- CoA + dodecanoylcarnitine => lauroyl-CoA + L-carnitine in the cytosol. MAR02602 (EC 2.3.1.21), encoded by CPT1A or CPT1C or CPT1B. Closed in the default model.
- CoA + tridecanoylcarnitine => L-carnitine + tridecanoyl-CoA in the cytosol. MAR02605 (EC 2.3.1.21), encoded by CPT1A or CPT1C or CPT1B. Closed in the default model.
- CoA + tetradecanoylcarnitine => L-carnitine + myristoyl-CoA in the cytosol. MAR02608 (EC 2.3.1.21), encoded by CPT1A or CPT1C or CPT1B. Closed in the default model.
- CoA + palmitoleoyl-carnitine => L-carnitine + palmitoleoyl-CoA in the cytosol. MAR02636 (EC 2.3.1.21), encoded by CPT1A or CPT1C or CPT1B. PMID 1735445, 1988962, 2355017, 6361812, 7892212. Closed in the default model.
- CoA + heptadecanoylcarnitine => heptadecanoyl-CoA + L-carnitine in the cytosol. MAR02642 (EC 2.3.1.21), encoded by CPT1A or CPT1C or CPT1B. Closed in the default model.
- CoA + stearoylcarnitine => L-carnitine + stearoyl-CoA in the cytosol. MAR02654 (EC 2.3.1.21), encoded by CPT1A or CPT1C or CPT1B. Closed in the default model.
- CoA + octadecenoylcarnitine(7) => cis-vaccenoyl-CoA + L-carnitine in the cytosol. MAR02660 (EC 2.3.1.21), encoded by CPT1A or CPT1C or CPT1B. Closed in the default model.
- CoA + L-oleoylcarnitine => L-carnitine + oleoyl-CoA in the cytosol. MAR02663 (EC 2.3.1.21), encoded by CPT1A or CPT1C or CPT1B. PMID 1735445, 1988962, 2355017, 6361812, 7892212. Closed in the default model.
- CoA + nonadecanoylcarnitine => L-carnitine + nonadecanoyl-CoA in the cytosol. MAR02675 (EC 2.3.1.21), encoded by CPT1A or CPT1C or CPT1B. Closed in the default model.
- CoA + heneicosanoylcarnitine => heneicosanoyl-CoA + L-carnitine in the cytosol. MAR02699 (EC 2.3.1.21), encoded by CPT1A or CPT1C or CPT1B. Closed in the default model.
- CoA + docosanoylcarnitine => docosanoyl-CoA + L-carnitine in the cytosol. MAR02702 (EC 2.3.1.21), encoded by CPT1A or CPT1C or CPT1B. Closed in the default model.
- CoA + gamma-linolenoylcarnitine => gamma-linolenoyl-CoA + L-carnitine in the cytosol. MAR02746 (EC 2.3.1.21), encoded by CPT1A or CPT1C or CPT1B. Closed in the default model.